A KEGG organism pathway
Organism: Methylovulum psychrotolerans (Prokaryotes > Bacteria > other Gammaproteobacteria > Methylovulum) (part 5 of 6)
Derived from the reference map by orthology, which does not show that the pathway is active here.

Further reactions
- S-Adenosyl-L-homocysteine <=> S-Ribosyl-L-homocysteine. S-Adenosyl-L-homocysteine + H2O <=> S-Ribosyl-L-homocysteine + Adenine (R00194, EC 3.2.2.9). Catalysed by adenosylhomocysteine nucleosidase: CEK71_04640.
- 7,8-Dihydroneopterin 3'-triphosphate <=> 6-Pyruvoyltetrahydropterin. 7,8-Dihydroneopterin 3'-triphosphate <=> 6-Pyruvoyltetrahydropterin + Triphosphate (R04286, EC 4.2.3.12). Catalysed by 6-pyruvoyltetrahydropterin/6-carboxytetrahydropterin synthase: CEK71_02020.
- L-Serine <=> O-Acetyl-L-serine. L-Serine + Acetyl-CoA <=> O-Acetyl-L-serine + CoA (R00586, EC 2.3.1.30). Catalysed by serine O-acetyltransferase: cysE (CEK71_02090), CEK71_07900, cysE (CEK71_18905), CEK71_20380.
- UDP-N-acetyl-alpha-D-glucosamine <=> UDP-N-acetyl-3-(1-carboxyvinyl)-D-glucosamine. Phosphoenolpyruvate + UDP-N-acetyl-alpha-D-glucosamine <=> UDP-N-acetyl-3-(1-carboxyvinyl)-D-glucosamine + Orthophosphate (R00660, EC 2.5.1.7). Catalysed by UDP-N-acetylglucosamine 1-carboxyvinyltransferase: murA (CEK71_09750).
- Ammonia <=> L-Glutamine. ATP + L-Glutamate + Ammonia <=> ADP + Orthophosphate + L-Glutamine (R00253, EC 6.3.1.2). Catalysed by glutamine synthetase: glnA (CEK71_10615), CEK71_11090.
- (2R)-3-Sulfolactate <=> 3-Sulfopyruvate. (2R)-3-Sulfolactate + NAD+ <=> 3-Sulfopyruvate + NADH + H+ (R07136, EC 1.1.1.37). Catalysed by malate dehydrogenase: CEK71_10725.
- L-Aspartate 4-semialdehyde <=> L-2,4-Diaminobutanoate. L-Glutamate + L-Aspartate 4-semialdehyde <=> 2-Oxoglutarate + L-2,4-Diaminobutanoate (R06977, EC 2.6.1.76). Catalysed by diaminobutyrate-2-oxoglutarate transaminase: CEK71_01160.
- L-Tyrosine <=> 3-(4-Hydroxyphenyl)pyruvate. L-Tyrosine + 2-Oxoglutarate <=> 3-(4-Hydroxyphenyl)pyruvate + L-Glutamate (R00734, EC 2.6.1.1, 2.6.1.9). Catalysed by aspartate aminotransferase: CEK71_05565; histidinol-phosphate aminotransferase: CEK71_09765, CEK71_16065.
- L-Serine <=> Pyruvate. L-Serine <=> Pyruvate + Ammonia (R00220, EC 4.3.1.19). Catalysed by threonine dehydratase: ilvA.
- 8-Amino-7-(carboxyamino)nonanoate <=> Dethiobiotin. 8-Amino-7-(carboxyamino)nonanoate + ATP <=> Dethiobiotin + ADP + Orthophosphate (R12934, EC 6.3.3.3). Catalysed by dethiobiotin synthetase: bioD.
- Decaprenol phosphate + UDP-N-acetyl-D-glucosamine <=> GlcNAc-pyrophosphoryldecaprenol. UDP-N-acetyl-D-glucosamine + Decaprenol phosphate <=> UMP + GlcNAc-pyrophosphoryldecaprenol (R12075, EC 2.7.8.35). Catalysed by UDP-GlcNAc:undecaprenyl-phosphate/decaprenyl-phosphate GlcNAc-1-phosphate transferase: wecA (CEK71_06155).
- 1D-myo-Inositol 3-phosphate <=> myo-Inositol. 1D-myo-Inositol 3-phosphate + H2O <=> myo-Inositol + Orthophosphate (R01187, EC 3.1.3.25). Catalysed by myo-inositol-1(or 4)-monophosphatase: CEK71_00905, CEK71_02100.
- L-Arginine <=> Agmatine. L-Arginine <=> Agmatine + CO2 (R00566, EC 4.1.1.19). Catalysed by arginine decarboxylase: CEK71_20155.
- L-Tyrosine <=> 3,4-Dihydroxy-L-phenylalanine. L-Tyrosine + Oxygen <=> 3,4-Dihydroxy-L-phenylalanine + H2O (R00731, EC 1.14.18.1). Catalysed by tyrosinase: CEK71_19595.
- (S)-Malate <=> Pyruvate + CO2. (S)-Malate + NADP+ <=> Pyruvate + CO2 + NADPH + H+ (R00216, EC 1.1.1.40). Catalysed by malate dehydrogenase (oxaloacetate-decarboxylating)(NADP+): CEK71_10830.
- Dihydrolipoylprotein <=> Lipoylprotein. Dihydrolipoylprotein + NAD+ <=> Lipoylprotein + NADH + H+ (R03815, EC 1.8.1.4). Catalysed by dihydrolipoyl dehydrogenase: lpdA.
- UDP-alpha-D-galactose <=> UDP-glucose. UDP-glucose <=> UDP-alpha-D-galactose (R00291, EC 5.1.3.2). Catalysed by UDP-glucose 4-epimerase: galE (CEK71_03055).
- 1-Acyl-sn-glycerol 3-phosphate <=> Phosphatidate. Phosphatidate + CoA <=> 1-Acyl-sn-glycerol 3-phosphate + Acyl-CoA (R02241, EC 2.3.1.51). Catalysed by 1-acyl-sn-glycerol-3-phosphate acyltransferase: CEK71_05465.
- dTDP-4-oxo-6-deoxy-D-glucose <=> dTDP-4-amino-4,6-dideoxy-D-galactose. dTDP-4-amino-4,6-dideoxy-D-galactose + 2-Oxoglutarate <=> dTDP-4-oxo-6-deoxy-D-glucose + L-Glutamate (R04438, EC 2.6.1.59). Catalysed by dTDP-4-amino-4,6-dideoxygalactose transaminase: CEK71_01975.
- Succinate semialdehyde <=> Succinate. Succinate semialdehyde + NAD+ + H2O <=> Succinate + NADH + H+ (R00713, EC 1.2.1.16). Catalysed by succinate-semialdehyde dehydrogenase / glutarate-semialdehyde dehydrogenase: CEK71_11450.
- Succinate semialdehyde <=> Succinate. Succinate semialdehyde + NADP+ + H2O <=> Succinate + NADPH + H+ (R00714, EC 1.2.1.16, 1.2.1.79). Catalysed by succinate-semialdehyde dehydrogenase / glutarate-semialdehyde dehydrogenase: CEK71_11450.
- Siroheme <=> 12,18-Didecarboxysiroheme. Siroheme <=> 12,18-Didecarboxysiroheme + 2 CO2 (R12000, EC 4.1.1.111). Catalysed by siroheme decarboxylase: CEK71_13010, CEK71_13015, CEK71_13020.
- L-Arogenate <=> L-Phenylalanine. L-Arogenate <=> L-Phenylalanine + H2O + CO2 (R00691, EC 4.2.1.51). Catalysed by chorismate mutase / prephenate dehydratase: pheA.
- Methanol <=> Formaldehyde. Methanol + 2 Ferricytochrome cL <=> Formaldehyde + 2 Ferrocytochrome cL + 2 H+ (R01146, EC 1.1.2.10, 1.1.2.7). Catalysed by methanol dehydrogenase (cytochrome c) subunit 1: CEK71_12435; methanol dehydrogenase (cytochrome c) subunit 2: CEK71_12450; lanthanide-dependent methanol dehydrogenase: CEK71_18090, CEK71_20830.
- GDP-4-dehydro-6-deoxy-D-mannose <=> GDP-L-fucose. GDP-L-fucose + NADP+ <=> GDP-4-dehydro-6-deoxy-D-mannose + NADPH + H+ (R05692, EC 1.1.1.271). Catalysed by GDP-L-fucose synthase: CEK71_06185.
- Hexadecanoic acid <=> Palmitoyl-CoA. ATP + Hexadecanoic acid + CoA <=> AMP + Palmitoyl-CoA + Diphosphate (R01280, EC 6.2.1.3). Catalysed by long-chain-fatty-acid---CoA ligase: CEK71_11275.
- Ubiquinone + NADH + H+ => Ubiquinol + NAD+. Ubiquinone + NADH + H+ + 4 H+ <=> Ubiquinol + NAD+ + 4 H+ (R11945, EC 7.1.1.2). Catalysed by NADH-quinone oxidoreductase subunit L: CEK71_02710; NADH-quinone oxidoreductase subunit M: CEK71_12940, CEK71_13115, CEK71_20145.
- D-Ribose 5-phosphate <=> 5-Phospho-alpha-D-ribose 1-diphosphate. ATP + D-Ribose 5-phosphate <=> AMP + 5-Phospho-alpha-D-ribose 1-diphosphate (R01049, EC 2.7.6.1). Catalysed by ribose-phosphate pyrophosphokinase: CEK71_19885.
- 2-Oxoadipate <=> Glutaryl-CoA. 2-Oxoadipate + CoA + NAD+ <=> Glutaryl-CoA + CO2 + NADH + H+ (R01933, EC 1.2.1.-). Catalysed by dihydrolipoyl dehydrogenase: lpdA; 2-oxoglutarate dehydrogenase E2 component (dihydrolipoamide succinyltransferase): CEK71_03215.
- Cadaverine <=> N-Hydroxycadaverine. Cadaverine + FADH2 + Oxygen <=> N-Hydroxycadaverine + FAD + H2O (R13598, EC 1.14.13.-). Catalysed by putrescine/cadaverine/1,3-diaminopropane N-hydroxylase: CEK71_09705.
- Presqualene diphosphate <=> 4,4'-Diapophytoene. Presqualene diphosphate <=> 4,4'-Diapophytoene + Diphosphate (R09793, EC 2.5.1.96). Catalysed by 4,4'-diapophytoene synthase: CEK71_04650.
- 4,4'-Diapophytoene <=> 4,4'-Diaponeurosporene. 4,4'-Diapophytoene + 3 FAD <=> 4,4'-Diaponeurosporene + 3 FADH2 (R07653, EC 1.3.8.2). Catalysed by 4,4'-diapophytoene desaturase: CEK71_14815.
- Malonyl-[acyl-carrier protein] + Hexadecanoyl-[acp] <=> 3-Oxostearoyl-[acp]. Hexadecanoyl-[acp] + Malonyl-[acyl-carrier protein] <=> 3-Oxostearoyl-[acp] + Acyl-carrier protein + CO2 (R07762, EC 2.3.1.179, 2.3.1.41). Catalysed by 3-oxoacyl-[acyl-carrier-protein] synthase I: CEK71_12545; 3-oxoacyl-[acyl-carrier-protein] synthase II: fabF.
- 3-Oxostearoyl-[acp] <=> (3R)-3-Hydroxyoctadecanoyl-[acyl-carrier protein]. 3-Oxostearoyl-[acp] + NADPH + H+ <=> (3R)-3-Hydroxyoctadecanoyl-[acyl-carrier protein] + NADP+ (R07763, EC 1.1.1.100). Catalysed by 3-oxoacyl-[acyl-carrier protein] reductase: CEK71_02815, fabG.
- (3R)-3-Hydroxyoctadecanoyl-[acyl-carrier protein] <=> (2E)-Octadecenoyl-[acp]. (3R)-3-Hydroxyoctadecanoyl-[acyl-carrier protein] <=> (2E)-Octadecenoyl-[acp] + H2O (R07764, EC 2.3.1.-, 4.2.1.-). Catalysed by 3-hydroxyacyl-[acyl-carrier-protein] dehydratase: fabZ.
- (2E)-Octadecenoyl-[acp] <=> Octadecanoyl-[acyl-carrier protein]. (2E)-Octadecenoyl-[acp] + NADH + H+ <=> Octadecanoyl-[acyl-carrier protein] + NAD+ (R07765, EC 1.3.1.9). Catalysed by enoyl-[acyl-carrier protein] reductase I: CEK71_09420.
- Retinol <=> Retinal. Retinol + NAD+ <=> Retinal + NADH + H+ (R02124, EC 1.1.1.1). Catalysed by alcohol dehydrogenase, propanol-preferring: CEK71_11435.
- CoA <=> Acyl-carrier protein. CoA + Apo-[acyl-carrier protein] <=> Adenosine 3',5'-bisphosphate + Acyl-carrier protein (R01625, EC 2.7.8.-). Catalysed by 4'-phosphopantetheinyl transferase: CEK71_08515, CEK71_11200.
- Pantetheine 4'-phosphate <=> Dephospho-CoA. Dephospho-CoA + H2O <=> Pantetheine 4'-phosphate + AMP (R03036, EC 3.6.1.9). Catalysed by nucleoside triphosphate diphosphatase: CEK71_13380.
- L-Glutamate <=> L-Glutamine. L-Glutamine + H2O <=> L-Glutamate + Ammonia (R00256, EC 6.3.5.5). Catalysed by carbamoyl-phosphate synthase large subunit: carB; carbamoyl-phosphate synthase small subunit: CEK71_14440.
- L-Glutamate <=> D-Glutamate (R00260, EC 5.1.1.3). Catalysed by glutamate racemase: murI (CEK71_19375).
- 2-Oxoglutarate <=> L-Glutamate. 2 L-Glutamate + NADP+ <=> L-Glutamine + 2-Oxoglutarate + NADPH + H+ (R00114, EC 1.4.1.13). Catalysed by glutamate synthase (NADPH) large chain: CEK71_16525.
- 2-Oxoglutarate <=> L-Glutamate. L-Glutamate + NAD+ + H2O <=> 2-Oxoglutarate + Ammonia + NADH + H+ (R00243, EC 1.4.1.2). Catalysed by glutamate dehydrogenase: CEK71_13065.
- (4R)-4-Hydroxy-2-oxoglutarate <=> L-erythro-4-Hydroxyglutamate. L-erythro-4-Hydroxyglutamate + 2-Oxoglutarate <=> (4R)-4-Hydroxy-2-oxoglutarate + L-Glutamate (R05052, EC 2.6.1.1). Catalysed by aspartate aminotransferase: CEK71_05565.
- (4R)-4-Hydroxy-2-oxoglutarate <=> L-erythro-4-Hydroxyglutamate. D-Aspartate + (4R)-4-Hydroxy-2-oxoglutarate <=> Oxaloacetate + L-erythro-4-Hydroxyglutamate (R05053, EC 2.6.1.21). Catalysed by D-alanine transaminase: CEK71_11940.
- Glyoxylate <=> Glycolate. Glycolate + Acceptor <=> Glyoxylate + Reduced acceptor (R00476, EC 1.1.99.14). Catalysed by glycolate dehydrogenase iron-sulfur subunit: CEK71_08785, CEK71_14660.
- L-Serine + Glyoxylate <=> Glycine + Hydroxypyruvate. L-Serine + Pyruvate <=> Hydroxypyruvate + L-Alanine (R00585, EC 2.6.1.51). Catalysed by alanine-glyoxylate transaminase / serine-glyoxylate transaminase / serine-pyruvate transaminase: CEK71_18030.
- Acetate <=> Acetyl adenylate. ATP + Acetate <=> Diphosphate + Acetyl adenylate (R00316, EC 6.2.1.1). Catalysed by acetyl-CoA synthetase: acs.
- Acetyl adenylate <=> Acetyl-CoA. Acetyl adenylate + CoA <=> AMP + Acetyl-CoA (R00236, EC 6.2.1.1). Catalysed by acetyl-CoA synthetase: acs.
- Acetyl phosphate <=> Acetate. Acetyl phosphate + H2O <=> Acetate + Orthophosphate (R00317, EC 3.6.1.7). Catalysed by acylphosphatase: CEK71_18235.
- L-Cysteate <=> 3-Sulfopyruvate. L-Cysteate + 2-Oxoglutarate <=> 3-Sulfopyruvate + L-Glutamate (R02433, EC 2.6.1.1). Catalysed by aspartate aminotransferase: CEK71_05565.
- Pyruvate <=> D-Alanine. D-Alanine + 2-Oxoglutarate <=> Pyruvate + D-Glutamate (R01148, EC 2.6.1.21). Catalysed by D-alanine transaminase: CEK71_11940.
- D-Alanine <=> D-Alanyl-D-alanine. ATP + 2 D-Alanine <=> ADP + Orthophosphate + D-Alanyl-D-alanine (R01150, EC 6.3.2.4). Catalysed by D-alanine-D-alanine ligase: CEK71_12780.
- Pyruvate <=> D-Alanine. D-Amino acid + Pyruvate <=> 2-Oxo acid + D-Alanine (R01344, EC 2.6.1.21). Catalysed by D-alanine transaminase: CEK71_11940.
- Pyruvate <=> Mercaptopyruvate. Mercaptopyruvate + Thioredoxin <=> Hydrogen sulfide + Pyruvate + Thioredoxin disulfide (R03105, EC 2.8.1.2). Catalysed by thiosulfate/3-mercaptopyruvate sulfurtransferase: CEK71_07345.
- 3-Sulfinylpyruvate <=> 3-Sulfino-L-alanine. 3-Sulfino-L-alanine + 2-Oxoglutarate <=> 3-Sulfinylpyruvate + L-Glutamate (R02619, EC 2.6.1.1). Catalysed by aspartate aminotransferase: CEK71_05565.
- L-Cysteine + [Enzyme]-cysteine <=> [Enzyme]-S-sulfanylcysteine. [Enzyme]-cysteine + L-Cysteine <=> [Enzyme]-S-sulfanylcysteine + L-Alanine (R07460, EC 2.8.1.7). Catalysed by cysteine desulfurase: CEK71_07775, nifS (CEK71_08160).
- Mercaptopyruvate <=> L-Cysteine. L-Cysteine + 2-Oxoglutarate <=> Mercaptopyruvate + Glutamate (R00896, EC 2.6.1.1). Catalysed by aspartate aminotransferase: CEK71_05565.
- Phosphoenolpyruvate <=> Pyruvate. Nucleoside triphosphate + Pyruvate <=> NDP + Phosphoenolpyruvate (R02320, EC 2.7.1.40). Catalysed by pyruvate kinase: pyk.
- Oxaloacetate <=> L-Aspartate. L-Aspartate + H2O + Oxygen <=> Oxaloacetate + Ammonia + Hydrogen peroxide (R00357, EC 1.4.3.16). Catalysed by L-aspartate oxidase: CEK71_11745.
- Oxaloacetate <=> Pyruvate. Oxaloacetate + 2 Sodium cation <=> Pyruvate + CO2 + 2 Sodium cation (R12212, EC 7.2.4.2). Catalysed by oxaloacetate decarboxylase (Na+ extruding) subunit alpha: oadA (CEK71_09575); oxaloacetate decarboxylase (Na+ extruding) subunit gamma: CEK71_09580; carboxybiotin decarboxylase: CEK71_09570.
- L-Threonine O-3-phosphate <=> D-1-Aminopropan-2-ol O-phosphate. L-Threonine O-3-phosphate <=> D-1-Aminopropan-2-ol O-phosphate + CO2 (R06530, EC 4.1.1.81). Catalysed by threonine-phosphate decarboxylase: CEK71_11395.
- 2-Oxoglutarate <=> Succinyl-CoA. 2-Oxoglutarate + CoA + NAD+ <=> Succinyl-CoA + CO2 + NADH + H+ (R08549, EC 1.2.1.105). Catalysed by 2-oxoglutarate dehydrogenase E1 component: CEK71_03220; dihydrolipoyl dehydrogenase: lpdA; 2-oxoglutarate dehydrogenase E2 component (dihydrolipoamide succinyltransferase): CEK71_03215.
- 5'-Methylthioadenosine <=> 5'-S-Methyl-5'-thioinosine. 5'-Methylthioadenosine + H2O <=> 5'-S-Methyl-5'-thioinosine + Ammonia (R09660, EC 3.5.4.31). Catalysed by 5-methylthioadenosine/S-adenosylhomocysteine deaminase: CEK71_03090.
- 5'-S-Methyl-5'-thioinosine <=> S-Methyl-5-thio-D-ribose 1-phosphate. 5'-S-Methyl-5'-thioinosine + Orthophosphate <=> Hypoxanthine + S-Methyl-5-thio-D-ribose 1-phosphate (R09668, EC 2.4.2.44). Catalysed by 5'-methylthioinosine phosphorylase: mtnP (CEK71_10260).
- D-Phenylalanine <=> Phenylpyruvate. D-Phenylalanine + 2-Oxoglutarate <=> Phenylpyruvate + D-Glutamate (R01582, EC 2.6.1.21). Catalysed by D-alanine transaminase: CEK71_11940.
- L-Tyrosine + 3,4-Dihydroxy-L-phenylalanine <=> Dopaquinone. 3,4-Dihydroxy-L-phenylalanine + L-Tyrosine + Oxygen <=> Dopaquinone + 3,4-Dihydroxy-L-phenylalanine + H2O (R02078, EC 1.14.18.1). Catalysed by tyrosinase: CEK71_19595.
- Mandelonitrile <=> Prunasin. Prunasin + H2O <=> Mandelonitrile + D-Glucose (R02558, EC 3.2.1.21). Catalysed by beta-glucosidase: CEK71_14875.
- Prunasin <=> Amygdalin. Prunasin + D-Glucose <=> Amygdalin + H2O (R02985, EC 3.2.1.21). Catalysed by beta-glucosidase: CEK71_14875.
- Quercetin <=> Isoquercitrin. Isoquercitrin + H2O <=> Quercetin + beta-D-Glucose (R13065, EC 3.2.1.21). Catalysed by beta-glucosidase: CEK71_14875.
- Itaconate <=> Itaconyl-CoA. ATP + Itaconate + CoA <=> ADP + Orthophosphate + Itaconyl-CoA (R02404, EC 6.2.1.5). Catalysed by succinyl-CoA synthetase alpha subunit: CEK71_16675; succinyl-CoA synthetase beta subunit: CEK71_16670.
- D-Fructose 6-phosphate <=> D-Fructose 1,6-bisphosphate. Diphosphate + D-Fructose 6-phosphate <=> Orthophosphate + D-Fructose 1,6-bisphosphate (R00764, EC 2.7.1.90). Catalysed by diphosphate-dependent phosphofructokinase: CEK71_18260.
- GTP <=> GMP. GTP + H2O <=> GMP + Diphosphate (R00426, EC 3.6.1.9). Catalysed by nucleoside triphosphate diphosphatase: CEK71_13380.
- GTP <=> Guanosine 3'-diphosphate 5'-triphosphate. ATP + GTP <=> AMP + Guanosine 3'-diphosphate 5'-triphosphate (R00429, EC 2.7.6.5). Catalysed by GTP pyrophosphokinase: relA (CEK71_09495); GTP diphosphokinase / guanosine-3',5'-bis(diphosphate) 3'-diphosphatase: CEK71_15590.
- Guanosine 3'-diphosphate 5'-triphosphate <=> Guanosine 3',5'-bis(diphosphate). Guanosine 3'-diphosphate 5'-triphosphate + H2O <=> Guanosine 3',5'-bis(diphosphate) + Orthophosphate (R03409, EC 3.6.1.11, 3.6.1.40). Catalysed by exopolyphosphatase / guanosine-5'-triphosphate,3'-diphosphate pyrophosphatase: ppx (CEK71_05630).
- Guanosine 3',5'-bis(diphosphate) <=> GDP. Guanosine 3',5'-bis(diphosphate) + H2O <=> GDP + Diphosphate (R00336, EC 3.1.7.2). Catalysed by GTP diphosphokinase / guanosine-3',5'-bis(diphosphate) 3'-diphosphatase: CEK71_15590.
- GDP <=> GTP. GTP + Pyruvate <=> GDP + Phosphoenolpyruvate (R00430, EC 2.7.1.40). Catalysed by pyruvate kinase: pyk.
- GTP <=> 3',5'-Cyclic GMP. GTP <=> 3',5'-Cyclic GMP + Diphosphate (R00434, EC 4.6.1.1). Catalysed by adenylate cyclase: CEK71_00520, CEK71_12645, CEK71_14540, CEK71_17600.
- Guanine <=> GMP. GMP + Diphosphate <=> Guanine + 5-Phospho-alpha-D-ribose 1-diphosphate (R01229, EC 2.4.2.8). Catalysed by hypoxanthine phosphoribosyltransferase: CEK71_10255.
- Xanthine <=> Xanthosine 5'-phosphate. Xanthosine 5'-phosphate + Diphosphate <=> Xanthine + 5-Phospho-alpha-D-ribose 1-diphosphate (R02142, EC 2.4.2.8). Catalysed by hypoxanthine phosphoribosyltransferase: CEK71_10255.
- Xanthosine 5'-phosphate <=> Xanthosine. Xanthosine 5'-phosphate + H2O <=> Xanthosine + Orthophosphate (R02719, EC 3.1.3.5). Catalysed by 5'-nucleotidase: CEK71_07610, CEK71_19665; 5'/3'-nucleotidase: CEK71_16745.
- Xanthosine <=> Xanthine. Xanthosine + Orthophosphate <=> Xanthine + alpha-D-Ribose 1-phosphate (R02297, EC 2.4.2.1). Catalysed by purine/pyrimidine-nucleoside phosphorylase: CEK71_05765.
- dGTP <=> dGMP. dGTP + H2O <=> dGMP + Diphosphate (R01855, EC 3.6.1.-). Catalysed by XTP/dITP diphosphohydrolase: rdgB (CEK71_00475).
- Deoxyguanosine <=> dGMP. dGMP + H2O <=> Deoxyguanosine + Orthophosphate (R01968, EC 3.1.3.5, 3.1.3.89). Catalysed by 5'-nucleotidase: CEK71_07610, CEK71_19665; 5'/3'-nucleotidase: CEK71_16745; 5'-deoxynucleotidase: CEK71_00400.
- Dihydrofolate <=> Folate. Dihydrofolate + NAD+ <=> Folate + NADH + H+ (R02235, EC 1.5.1.3). Catalysed by dihydrofolate reductase: CEK71_05980.
- Folate <=> Tetrahydrofolate. Tetrahydrofolate + 2 NAD+ <=> Folate + 2 NADH + 2 H+ (R00937, EC 1.5.1.3). Catalysed by dihydrofolate reductase: CEK71_05980.
- Tetrahydrofolate <=> 10-Formyltetrahydrofolate. L-Methionyl-tRNA + 10-Formyltetrahydrofolate <=> Tetrahydrofolate + N-Formylmethionyl-tRNA (R03940, EC 2.1.2.9). Catalysed by methionyl-tRNA formyltransferase: CEK71_13760.
- Folate <=> Tetrahydrofolate. Tetrahydrofolate + 2 NADP+ <=> Folate + 2 NADPH + 2 H+ (R00940, EC 1.5.1.3). Catalysed by dihydrofolate reductase: CEK71_05980.
- Dihydrofolate <=> Folate. Dihydrofolate + NADP+ <=> Folate + NADPH + H+ (R02236, EC 1.5.1.3). Catalysed by dihydrofolate reductase: CEK71_05980.
- Thiosulfate <=> Sulfite. Thiosulfate + Cyanide ion <=> Sulfite + Thiocyanate (R01931, EC 2.8.1.1). Catalysed by thiosulfate/3-mercaptopyruvate sulfurtransferase: CEK71_07345; thiosulfate sulfurtransferase: CEK71_06435.
- P1,P4-Bis(5'-adenosyl)tetraphosphate <=> ADP. P1,P4-Bis(5'-adenosyl)tetraphosphate + H2O <=> 2 ADP (R00125, EC 3.6.1.41). Catalysed by bis(5'-nucleosyl)-tetraphosphatase (symmetrical): CEK71_00365, CEK71_17945.
- AMP <=> Adenosine. ATP + Adenosine <=> ADP + AMP (R00185, EC 2.7.1.20). Catalysed by adenosine kinase: CEK71_13375.
- Adenosine <=> Adenine. Adenosine + Orthophosphate <=> Adenine + alpha-D-Ribose 1-phosphate (R01561, EC 2.4.2.1). Catalysed by purine-nucleoside/S-methyl-5'-thioadenosine phosphorylase / adenosine deaminase: CEK71_00575; purine/pyrimidine-nucleoside phosphorylase: CEK71_05765.
- AMP <=> Adenine. AMP + Diphosphate <=> Adenine + 5-Phospho-alpha-D-ribose 1-diphosphate (R00190, EC 2.4.2.7). Catalysed by adenine phosphoribosyltransferase: CEK71_04670.
- ATP <=> AMP. ATP + H2O <=> AMP + Diphosphate (R00087, EC 3.6.1.9). Catalysed by nucleoside triphosphate diphosphatase: CEK71_13380.
- ATP <=> 3',5'-Cyclic AMP. ATP <=> 3',5'-Cyclic AMP + Diphosphate (R00089, EC 4.6.1.1). Catalysed by adenylate cyclase: CEK71_00520, CEK71_12645, CEK71_14540, CEK71_17600.
- 3',5'-Cyclic AMP <=> AMP. 3',5'-Cyclic AMP + H2O <=> AMP (R00191, EC 3.1.4.53). Catalysed by 3',5'-cyclic-AMP phosphodiesterase: CEK71_13840.
- dATP <=> dADP. dATP + Pyruvate <=> dADP + Phosphoenolpyruvate (R01138, EC 2.7.1.40). Catalysed by pyruvate kinase: pyk.
- dADP <=> dAMP. ATP + dAMP <=> ADP + dADP (R01547, EC 2.7.4.3). Catalysed by adenylate kinase: CEK71_02575.
- dAMP <=> Deoxyadenosine. dAMP + H2O <=> Deoxyadenosine + Orthophosphate (R02088, EC 3.1.3.5, 3.1.3.89). Catalysed by 5'-nucleotidase: CEK71_07610, CEK71_19665; 5'/3'-nucleotidase: CEK71_16745; 5'-deoxynucleotidase: CEK71_00400.
- S-Sulfanylglutathione <=> Sulfite. S-Sulfanylglutathione + Oxygen + H2O <=> Glutathione + Sulfite (R08678, EC 1.13.11.18). Catalysed by sulfur dioxygenase: CEK71_05820.
- Dimethyl sulfone <=> Methanesulfonic acid. Dimethyl sulfone + 2 Reduced FMN + 2 Oxygen <=> Methanesulfonic acid + Formaldehyde + 2 FMN + 2 H2O (R10203, EC 1.14.14.35). Catalysed by dimethylsulfone monooxygenase: sfnG (CEK71_11270).
- Methanesulfonic acid <=> Sulfite. Methanesulfonic acid + Reduced FMN + Oxygen <=> FMN + Sulfite + H2O + Formaldehyde (R10206, EC 1.14.14.34, 1.14.14.5). Catalysed by FMN reductase: msuE (CEK71_11265); alkanesulfonate monooxygenase: ssuD (CEK71_11235).
- Cob(I)yrinate a,c diamide <=> Adenosyl cobyrinate a,c diamide. Cob(I)yrinate a,c diamide + ATP <=> Adenosyl cobyrinate a,c diamide + Triphosphate (R05220, EC 2.5.1.17). Catalysed by cob(I)alamin adenosyltransferase: cobO.
- 1-(5'-Phosphoribosyl)-5-amino-4-imidazolecarboxamide <=> 5-Amino-4-imidazolecarboxyamide. 1-(5'-Phosphoribosyl)-5-amino-4-imidazolecarboxamide + Diphosphate <=> 5-Amino-4-imidazolecarboxyamide + 5-Phospho-alpha-D-ribose 1-diphosphate (R04378, EC 2.4.2.7). Catalysed by adenine phosphoribosyltransferase: CEK71_04670.
- IMP <=> Hypoxanthine. IMP + Diphosphate <=> Hypoxanthine + 5-Phospho-alpha-D-ribose 1-diphosphate (R01132, EC 2.4.2.8). Catalysed by hypoxanthine phosphoribosyltransferase: CEK71_10255.
- Dimethylallyl diphosphate <=> tRNA containing 6-isopentenyladenosine. Dimethylallyl diphosphate + tRNA adenine <=> Diphosphate + tRNA containing 6-isopentenyladenosine (R01122, EC 2.5.1.75). Catalysed by tRNA dimethylallyltransferase: CEK71_03165.
- D-Fructose <=> D-Fructose 6-phosphate. ATP + D-Fructose <=> ADP + D-Fructose 6-phosphate (R00760, EC 2.7.1.4). Catalysed by fructokinase: CEK71_10550.
- D-Fructose 1-phosphate <=> Glycerone phosphate. D-Fructose 1-phosphate <=> Glycerone phosphate + D-Glyceraldehyde (R02568, EC 4.1.2.13). Catalysed by fructose-bisphosphate aldolase, class II: CEK71_00405.
- beta-D-Glucose <=> beta-D-Glucose 6-phosphate. ATP + beta-D-Glucose <=> ADP + beta-D-Glucose 6-phosphate (R01600, EC 2.7.1.2). Catalysed by glucokinase: glk.
- alpha-D-Glucose <=> Dextrin. Dextrin + H2O <=> D-Glucose + Dextrin (R01791, EC 3.2.1.3). Catalysed by glucoamylase: CEK71_07995.
- CTP <=> CMP. CTP + H2O <=> CMP + Diphosphate (R00515, EC 3.6.1.9, 3.6.1.-). Catalysed by nucleoside triphosphate diphosphatase: CEK71_13380; nucleoside triphosphate pyrophosphatase: CEK71_09795.
- CMP <=> Cytidine. CMP + H2O <=> Cytidine + Orthophosphate (R00511, EC 3.1.3.5). Catalysed by 5'-nucleotidase: CEK71_07610, CEK71_19665; 5'/3'-nucleotidase: CEK71_16745.
- Cytidine <=> Cytosine. Cytidine + Orthophosphate <=> Cytosine + alpha-D-Ribose 1-phosphate (R02296, EC 2.4.2.2). Catalysed by purine/pyrimidine-nucleoside phosphorylase: CEK71_05765.
- CDP <=> CMP. ATP + CMP <=> ADP + CDP (R00512, EC 2.7.4.25). Catalysed by CMP/dCMP kinase: CEK71_16055.
- dCTP <=> dUTP. dCTP + H2O <=> dUTP + Ammonia (R02325, EC 3.5.4.13). Catalysed by dCTP deaminase: CEK71_03085.
- dUDP <=> dUMP. ATP + dUMP <=> ADP + dUDP (R02098, EC 2.7.4.9). Catalysed by dTMP kinase: CEK71_17195.
- Glutaconyl-1-CoA <=> Crotonoyl-CoA. Glutaconyl-1-CoA <=> Crotonoyl-CoA + CO2 (R03028, EC 1.3.8.6, 7.2.4.5). Catalysed by carboxybiotin decarboxylase: CEK71_09570.
- D-Lysine <=> 6-Amino-2-oxohexanoate. D-Lysine + 2-Oxo acid <=> 6-Amino-2-oxohexanoate + D-Amino acid (R02851, EC 2.6.1.21). Catalysed by D-alanine transaminase: CEK71_11940.
- L-Serine <=> 5,10-Methylenetetrahydromethanopterin. L-Serine + 5,6,7,8-Tetrahydromethanopterin <=> 5,10-Methylenetetrahydromethanopterin + Glycine + H2O (R09099, EC 2.1.2.1). Catalysed by glycine hydroxymethyltransferase: glyA.
- Chitin <=> N-Acetyl-D-glucosamine. Chitin + H2O <=> N-Acetyl-D-glucosamine + Chitin (R01206, EC 3.2.1.14). Catalysed by chitinase: CEK71_09015.
- N-Acetyl-D-glucosamine <=> N-Acetyl-alpha-D-glucosamine 1-phosphate. N-Acetyl-D-glucosamine + ATP <=> N-Acetyl-alpha-D-glucosamine 1-phosphate + ADP (R08968, EC 2.7.1.162, 2.7.1.-). Catalysed by N-acetylmuramate 1-kinase: CEK71_12205.
- Chitin <=> Chitobiose. Chitin + H2O <=> Chitobiose + Chitin (R02334, EC 3.2.1.14). Catalysed by chitinase: CEK71_09015.
- Chitobiose <=> N-Acetyl-D-glucosamine. Chitobiose + H2O <=> 2 N-Acetyl-D-glucosamine (R00022, EC 3.2.1.52). Catalysed by beta-N-acetylhexosaminidase: CEK71_10250.
- Uroporphyrinogen I <=> Coproporphyrinogen I. Uroporphyrinogen I <=> Coproporphyrinogen I + 4 CO2 (R04972, EC 4.1.1.37). Catalysed by uroporphyrinogen decarboxylase: CEK71_16220, CEK71_19120.
- Protoporphyrin <=> Magnesium protoporphyrin. ATP + Protoporphyrin + Magnesium cation + H2O <=> ADP + Orthophosphate + Magnesium protoporphyrin + 2 H+ (R03877, EC 6.6.1.1). Catalysed by magnesium chelatase subunit D: CEK71_11345.
- Heme <=> Heme O. Heme + H2O + trans,trans-Farnesyl diphosphate <=> Heme O + Diphosphate (R07411, EC 2.5.1.141). Catalysed by heme o synthase: CEK71_11500.
- Heme O <=> Heme A. Heme O + H2O + 2 Acceptor <=> Heme A + 2 Reduced acceptor (R07412, EC 1.17.99.9). Catalysed by heme a synthase: CEK71_12160.
- Hydroxyproline <=> L-1-Pyrroline-3-hydroxy-5-carboxylate. Hydroxyproline + NAD+ <=> L-1-Pyrroline-3-hydroxy-5-carboxylate + NADH + H+ (R03291, EC 1.5.1.2). Catalysed by pyrroline-5-carboxylate reductase: CEK71_02045.
- Hydroxyproline <=> L-1-Pyrroline-3-hydroxy-5-carboxylate. Hydroxyproline + NADP+ <=> L-1-Pyrroline-3-hydroxy-5-carboxylate + NADPH + H+ (R03293, EC 1.5.1.2). Catalysed by pyrroline-5-carboxylate reductase: CEK71_02045.
- alpha-D-Ribose 1-phosphate <=> D-Ribose 5-phosphate (R01057, EC 5.4.2.2). Catalysed by phosphoglucomutase: CEK71_00565.
- UMP <=> UTP. UTP + H2O <=> UMP + Diphosphate (R00662, EC 3.6.1.9, 3.6.1.-). Catalysed by nucleoside triphosphate diphosphatase: CEK71_13380; nucleoside triphosphate pyrophosphatase: CEK71_09795; UTP pyrophosphatase: CEK71_03800.
- UMP <=> Uridine. UMP + H2O <=> Uridine + Orthophosphate (R00963, EC 3.1.3.5). Catalysed by 5'-nucleotidase: CEK71_07610, CEK71_19665; 5'/3'-nucleotidase: CEK71_16745.
- UMP <=> Uracil. UMP + Diphosphate <=> Uracil + 5-Phospho-alpha-D-ribose 1-diphosphate (R00966, EC 2.4.2.9). Catalysed by pyrimidine operon attenuation protein / uracil phosphoribosyltransferase: CEK71_16770.
- Thiamin diphosphate <=> Thiamin monophosphate. Thiamin diphosphate + H2O <=> Thiamin monophosphate + Orthophosphate (R00615, EC 3.6.1.-). Catalysed by ribosome biogenesis GTPase / thiamine phosphate phosphatase: rsgA.
- Thiamin diphosphate <=> Thiamin triphosphate. Thiamin diphosphate + ADP <=> Thiamin triphosphate + AMP (R11319, EC 2.7.4.3). Catalysed by adenylate kinase: CEK71_02575.
- Inositol 1-phosphate <=> myo-Inositol. Inositol 1-phosphate + H2O <=> myo-Inositol + Orthophosphate (R01185, EC 3.1.3.25). Catalysed by myo-inositol-1(or 4)-monophosphatase: CEK71_00905, CEK71_02100.
- 2,4,6/3,5-Pentahydroxycyclohexanone <=> 3D-3,5/4-Trihydroxycyclohexane-1,2-dione. 2,4,6/3,5-Pentahydroxycyclohexanone <=> 3D-3,5/4-Trihydroxycyclohexane-1,2-dione + H2O (R02782, EC 4.2.1.44). Catalysed by inosose dehydratase: iolE (CEK71_08020).
- Menaquinone <=> Menaquinol. Menaquinone + H+ + NADH <=> Menaquinol + NAD+ (R02964, EC 1.6.5.2). Catalysed by NAD(P)H dehydrogenase (quinone): wrbA (CEK71_10765); NAD(P)H dehydrogenase (quinone): CEK71_20600.
- 2-Polyprenyl-6-methoxyphenol <=> 2-Polyprenyl-6-methoxy-1,4-benzoquinone. 2-Polyprenyl-6-methoxyphenol + Oxygen <=> 2-Polyprenyl-6-methoxy-1,4-benzoquinone + H2O (R08773, EC 1.14.13.-). Catalysed by 2-octaprenyl-6-methoxyphenol hydroxylase: CEK71_04695.
- 2-Polyprenyl-6-methoxy-1,4-benzoquinone <=> 2-Polyprenyl-3-methyl-6-methoxy-1,4-benzoquinone. 2-Polyprenyl-6-methoxy-1,4-benzoquinone + S-Adenosyl-L-methionine <=> 2-Polyprenyl-3-methyl-6-methoxy-1,4-benzoquinone + S-Adenosyl-L-homocysteine (R08774). Catalysed by demethylmenaquinone methyltransferase / 2-methoxy-6-polyprenyl-1,4-benzoquinol methylase: CEK71_16125.
- 2-Polyprenyl-3-methyl-6-methoxy-1,4-benzoquinone <=> 2-Polyprenyl-3-methyl-5-hydroxy-6-methoxy-1,4-benzoquinone. 2-Polyprenyl-3-methyl-6-methoxy-1,4-benzoquinone + Reduced acceptor + Oxygen <=> 2-Polyprenyl-3-methyl-5-hydroxy-6-methoxy-1,4-benzoquinone + Acceptor + H2O (R08775, EC 1.14.13.-). Catalysed by 3-demethoxyubiquinol 3-hydroxylase: ubiF; 3-demethoxyubiquinol 3-hydroxylase: CEK71_17470.
- Links Ubiquinol and Ubiquinone. 2 Ubiquinol + Oxygen + 4 H+ <=> 2 Ubiquinone + 2 H2O + 4 H+ (R11325, EC 7.1.1.7). Catalysed by cytochrome bd ubiquinol oxidase subunit I: CEK71_01210; cytochrome bd ubiquinol oxidase subunit II: cydB (CEK71_01200).
- Carboxynorspermidine <=> Norspermidine. Carboxynorspermidine <=> Norspermidine + CO2 (R09082, EC 4.1.1.96). Catalysed by carboxynorspermidine decarboxylase: CEK71_03265.
- meso-2,6-Diaminoheptanedioate <=> UDP-N-acetylmuramoyl-L-alanyl-gamma-D-glutamyl-meso-2,6-diaminopimelate. ATP + UDP-N-acetylmuramoyl-L-alanyl-D-glutamate + meso-2,6-Diaminoheptanedioate <=> ADP + Orthophosphate + UDP-N-acetylmuramoyl-L-alanyl-gamma-D-glutamyl-meso-2,6-diaminopimelate (R02788, EC 6.3.2.13). Catalysed by UDP-N-acetylmuramoyl-L-alanyl-D-glutamate--2,6-diaminopimelate ligase: CEK71_12740.
- UDP-N-acetylmuramoyl-L-alanyl-gamma-D-glutamyl-meso-2,6-diaminopimelate <=> UDP-N-acetylmuramoyl-L-alanyl-D-glutamyl-6-carboxy-L-lysyl-D-alanyl-D-alanine. ATP + UDP-N-acetylmuramoyl-L-alanyl-gamma-D-glutamyl-meso-2,6-diaminopimelate + D-Alanyl-D-alanine <=> ADP + Orthophosphate + UDP-N-acetylmuramoyl-L-alanyl-D-glutamyl-6-carboxy-L-lysyl-D-alanyl-D-alanine (R04617, EC 6.3.2.10). Catalysed by UDP-N-acetylmuramoyl-tripeptide--D-alanyl-D-alanine ligase: CEK71_12745.
- UDP-N-acetylmuramoyl-L-alanyl-D-glutamyl-6-carboxy-L-lysyl-D-alanyl-D-alanine <=> Undecaprenyl-diphospho-N-acetylmuramoyl-L-alanyl-D-glutamyl-meso-2,6-diaminopimeloyl-D-alanyl-D-alanine. UDP-N-acetylmuramoyl-L-alanyl-D-glutamyl-6-carboxy-L-lysyl-D-alanyl-D-alanine + di-trans,poly-cis-Undecaprenyl phosphate <=> UMP + Undecaprenyl-diphospho-N-acetylmuramoyl-L-alanyl-D-glutamyl-meso-2,6-diaminopimeloyl-D-alanyl-D-alanine (R05630, EC 2.7.8.13). Catalysed by phospho-N-acetylmuramoyl-pentapeptide-transferase: CEK71_12750.

This pathway is Metabolic pathways - Methylovulum psychrotolerans.
KEGG pathway mpsy01100
